Membrane Lipid Metabolism in an organism or community that the file does not name
Subsystem of SRR9222331.asm1 (Gibbons-Lab/2021_microbiome_course_data), a genome-scale metabolic model of an organism or community that the file does not name. It holds 7 reactions and 7 genes.
The model file names no subsystems; reactions are grouped by the subsystem or pathway that their identifiers have in BiGG, VMH, KEGG or MetaCyc, so a group may be only a fragment of its pathway.

- Acetyl-CoA + Hexanoyl-CoA (n-C6:0CoA) ⇌ 3-Oxooctanoyl-CoA + CoA in the cytosol. Acetyl-CoA C-acyltransferase (hexanoyl-CoA) (r) (EC 2.3.1.9), no gene assigned.
- Acetyl-CoA + ATP + Bicarbonate → ADP + H+ + Malonyl CoA + Phosphate in the cytosol. Acetyl-CoA carboxylase (EC 6.4.1.2), encoded by k79_27_76 or k79_27_77 or k79_27_78 or k79_62_51 or (k79_27_76 and k79_27_77) or (k79_27_76 and k79_27_78) or (k79_27_75 and k79_27_76 and k79_27_77 and k79_27_78) or (k79_27_75 and k79_27_76 and k79_27_77 and k79_27_78 and k79_62_51).
- Acyl carrier protein + Malonyl CoA ⇌ CoA + Malonyl-[acyl-carrier protein] in the cytosol. Malonyl-CoA-ACP transacylase (EC 2.3.1.-, 2.3.1.0, 2.3.1.39, 2.3.1.85, 2.3.1.86), encoded by k79_27_81 or k79_49_27 or (k79_27_81 and k79_49_27).
- FAD + Tetradecanoyl-CoA (n-C14:0CoA) ⇌ FADH2 + Trans-Tetradec-2-enoyl-CoA in the cytosol. Acyl-CoA dehydrogenase (tetradecanoyl-CoA) (EC 1.3.3.6, 1.3.8.7, 1.3.8.8, 1.3.8.9, 1.3.99.-, 1.3.99.3), no gene assigned.
- Tetradecenoyl-CoA (n-C14:1CoA) ⇌ Trans-Tetradec-2-enoyl-CoA in the cytosol. 3-cis-2-trans-enoyl-CoA isomerase (EC 5.3.3.8), no gene assigned.
- FAD + Palmitoyl-CoA (n-C16:0CoA) ⇌ FADH2 + Trans-Hexadec-2-enoyl-CoA in the cytosol. Acyl-CoA dehydrogenase (hexadecanoyl-CoA) (EC 1.3.3.6, 1.3.8.7, 1.3.8.8, 1.3.8.9, 1.3.99.-, 1.3.99.3), no gene assigned.
- Hexadecenoyl-CoA (n-C16:1CoA) ⇌ Trans-Hexadec-2-enoyl-CoA in the cytosol. 3-cis-2-trans-enoyl-CoA isomerase (EC 5.3.3.8), no gene assigned.

Genes: k79_27_76, k79_27_77, k79_27_78, k79_62_51, k79_27_75, k79_27_81, k79_49_27